One subsystem of Ligilactobacillus_salivarius_MAG_02_testmultiplegenomes (TheMEMOLab/SalmonMicrobialGenomeAtlas_SMGA), a genome-scale metabolic model of Ligilactobacillus salivarius: 7 reactions and 6 genes.

reaction | equation | compartment | EC | gene rule | PMID
Acetyl Coenzyme A Carboxylase | Acetyl-CoA + ATP + Bicarbonate => ADP + H+ + Malonyl-CoA + phosphate | cytosol | 6.4.1.2 | Ligilactobacillus_salivarius_MAG_02__testmultiplegenomes.RAST.CDS.959 or Ligilactobacillus_salivarius_MAG_02__testmultiplegenomes.RAST.CDS.960 | -
Malonyl Coenzyme A-Acp Transacylase | acyl carrier protein + Malonyl-CoA <=> CoA + Malonyl-[acyl-carrier protein] | cytosol | 2.3.1.-, 2.3.1.0, 2.3.1.39 | (Ligilactobacillus_salivarius_MAG_02__testmultiplegenomes.RAST.CDS.967 or Ligilactobacillus_salivarius_MAG_02__testmultiplegenomes.RAST.CDS.228) or Ligilactobacillus_salivarius_MAG_02__testmultiplegenomes.RAST.CDS.966 | -
Fatty-Acyl-Acp Hydrolase | Dodecanoyl-ACP (n-C12:0ACP) + H2O <=> acyl carrier protein + laurate + H+ | cytosol | - | Ligilactobacillus_salivarius_MAG_02__testmultiplegenomes.RAST.CDS.1329 | -
Acetyl Coenzyme A Acp Transacylase | acyl carrier protein + Acetyl-CoA <=> Acetyl-ACP + CoA | cytosol | 2.3.1.-, 2.3.1.179, 2.3.1.180 | Ligilactobacillus_salivarius_MAG_02__testmultiplegenomes.RAST.CDS.228 or Ligilactobacillus_salivarius_MAG_02__testmultiplegenomes.RAST.CDS.967 | -
Fatty-Acyl-Acp Hydrolase | H2O + Palmitoyl-ACP (n-C16:0ACP) <=> acyl carrier protein + H+ + Hexadecanoate (n-C16:0) | cytosol | - | Ligilactobacillus_salivarius_MAG_02__testmultiplegenomes.RAST.CDS.1329 | -
fatty-acyl-ACP hydrolase | Decanoyl-ACP (n-C10:0ACP) + H2O <=> acyl carrier protein + caprate + H+ | cytosol | - | Ligilactobacillus_salivarius_MAG_02__testmultiplegenomes.RAST.CDS.1329 | -
fatty-acyl-ACP hydrolase | H2O + Octanoyl-ACP (n-C8:0ACP) => acyl carrier protein + H+ + octanoate (n-C8:0) | cytosol | 3.1.2.21 | Ligilactobacillus_salivarius_MAG_02__testmultiplegenomes.RAST.CDS.1329 | -

Subsystem: Fatty acid oxidation